One subsystem of Lactobacillus fermentum strain 90 TC-4 (Tjmoutinho/Lactobacillus), a genome-scale metabolic model of Limosilactobacillus fermentum: 42 reactions and 39 genes.
The model file names no subsystems; reactions are grouped by the subsystem or pathway that their identifiers have in BiGG, VMH, KEGG or MetaCyc, so a group may be only a fragment of its pathway.

reaction | equation | compartment | EC | gene rule | PMID
ATP phosphohydrolase (protein-secreting) | H2O + ATP => ADP + Phosphate + H+ | cytosol | 3.6.1.15, 3.6.1.3, 3.6.1.5 | 1613__SBML_DOT*SBML_DOT__peg_._1676 or 1613__SBML_DOT*SBML_DOT__peg_._697 | -
guanosine-3',5'-bis(diphosphate) 3'-diphosphohydrolase | H2O + Guanosine 3',5'-bis(diphosphate) => PPi + GDP | cytosol | 3.1.7.2 | 1613__SBML_DOT*SBML_DOT__peg_._1804 | -
ATP:AMP phosphotransferase | ATP + AMP + H+ <=> 2 ADP | cytosol | 2.7.4.3 | 1613__SBML_DOT*SBML_DOT__peg_._925 | -
2'-Deoxyguanosine 5'-triphosphate:oxydized-thioredoxin 2'-oxidoreductase | GTP + trdrd => H2O + dGTP + trdox | cytosol | 1.17.4.2 | 1613__SBML_DOT*SBML_DOT__peg_._29 | -
ATP:dGDP phosphotransferase | ATP + dGDP <=> ADP + dGTP | cytosol | 2.7.4.6 | 1613__SBML_DOT*SBML_DOT__peg_._182 | -
ATP:deoxyguanosine 5'-phosphotransferase | ATP + Deoxyguanosine <=> ADP + H+ + dGMP | cytosol | 2.7.1.113 | ((1613__SBML_DOT*SBML_DOT__peg_._1171 or 1613__SBML_DOT*SBML_DOT__peg_._232) and (1613__SBML_DOT*SBML_DOT__peg_._1171 or 1613__SBML_DOT*SBML_DOT__peg_._232)) or (1613__SBML_DOT*SBML_DOT__peg_._1171 or 1613__SBML_DOT*SBML_DOT__peg_._232) | -
ATP:(d)GMP phosphotransferase | ATP + H+ + dGMP <=> ADP + dGDP | cytosol | 2.7.4.12, 2.7.4.8 | 1613__SBML_DOT*SBML_DOT__peg_._1385 or 1613__SBML_DOT*SBML_DOT__peg_._1385 | -
Adenosine ribohydrolase | H2O + Adenosine <=> D-Ribose + Adenine | cytosol | 3.2.2.1, 3.2.2.7, 3.2.2.8 | 1613__SBML_DOT*SBML_DOT__peg_._651 | -
Xanthosine ribohydrolase | H2O + Xanthosine <=> D-Ribose + XAN | cytosol | 3.2.2.1, 3.2.2.8 | 1613__SBML_DOT*SBML_DOT__peg_._651 | -
Inosine ribohydrolase | H2O + Inosine <=> D-Ribose + HYXN | cytosol | 3.2.2.1, 3.2.2.2, 3.2.2.8 | 1613__SBML_DOT*SBML_DOT__peg_._651 | -
Guanosine ribohydrolase | H2O + Guanosine <=> D-Ribose + Guanine | cytosol | 3.2.2.1, 3.2.2.8 | 1613__SBML_DOT*SBML_DOT__peg_._651 | -
GMP:diphosphate 5-phospho-alpha-D-ribosyltransferase | PRPP + Guanine => PPi + H+ + GMP | cytosol | 2.4.2.22, 2.4.2.7, 2.4.2.8 | 1613__SBML_DOT*SBML_DOT__peg_._741 | -
ATP:GMP phosphotransferase | ATP + H+ + GMP <=> ADP + GDP | cytosol | 2.7.4.8 | 1613__SBML_DOT*SBML_DOT__peg_._1385 or 1613__SBML_DOT*SBML_DOT__peg_._1385 | -
Guanine aminohydrolase | H2O + H+ + Guanine => NH3 + XAN | cytosol | 3.5.4.3 | 1613__SBML_DOT*SBML_DOT__peg_._754 | -
XMP:pyrophosphate phosphoribosyltransferase | PRPP + XAN => PPi + H+ + XMP | cytosol | 2.4.2.22, 2.4.2.8 | 1613__SBML_DOT*SBML_DOT__peg_._741 or 1613__SBML_DOT*SBML_DOT__peg_._641 | -
IMP:NAD+ oxidoreductase | H2O + NAD + IMP <=> NADH + H+ + XMP | cytosol | 1.1.1.205 | 1613__SBML_DOT*SBML_DOT__peg_._138 | -
IMP:diphosphate phospho-D-ribosyltransferase | PRPP + HYXN => PPi + H+ + IMP | cytosol | 2.4.2.8 | 1613__SBML_DOT*SBML_DOT__peg_._741 | -
IMP 1,2-hydrolase (decyclizing) | H2O + IMP <=> FAICAR | cytosol | 2.1.2.3, 3.5.4.10 | 1613__SBML_DOT*SBML_DOT__peg_._14 and 1613__SBML_DOT*SBML_DOT__peg_._14 | -
10-Formyltetrahydrofolate:5'-phosphoribosyl-5-amino-4-imidazolecarboxamide formyltransferase | 10-Formyltetrahydrofolate + AICAR <=> Tetrahydrofolate + FAICAR | cytosol | 2.1.2.3 | 1613__SBML_DOT*SBML_DOT__peg_._14 and 1613__SBML_DOT*SBML_DOT__peg_._14 | -
10-Formyltetrahydrofolate:5'-phosphoribosylglycinamide formyltransferase | 10-Formyltetrahydrofolate + GAR <=> H+ + Tetrahydrofolate + N-Formyl-GAR | cytosol | 2.1.2.2 | 1613__SBML_DOT*SBML_DOT__peg_._13 or 1613__SBML_DOT*SBML_DOT__peg_._13 | -
5'-Phosphoribosylformylglycinamide:L-glutamine amido-ligase (ADP-forming) | H2O + ATP + L-Glutamine + N-Formyl-GAR => ADP + Phosphate + L-Glutamate + H+ + 5'-Phosphoribosylformylglycinamidine | cytosol | 6.3.5.3 | 1613__SBML_DOT*SBML_DOT__peg_._485 and 1613__SBML_DOT*SBML_DOT__peg_._486 and 1613__SBML_DOT*SBML_DOT__peg_._487 | -
2-(Formamido)-N1-(5-phosphoribosyl)acetamidine cyclo-ligase (ADP-forming) | ATP + 5'-Phosphoribosylformylglycinamidine <=> ADP + Phosphate + H+ + AIR | cytosol | 6.3.3.1 | 1613__SBML_DOT*SBML_DOT__peg_._12 or 1613__SBML_DOT*SBML_DOT__peg_._12 | -
IMP:L-aspartate ligase (GDP-forming) | GTP + L-Aspartate + IMP => Phosphate + GDP + 2 H+ + Adenylosuccinate | cytosol | 6.3.4.4 | - | -
N6-(1,2-dicarboxyethyl)AMP AMP-lyase (fumarate-forming) | Adenylosuccinate <=> AMP + Fumarate | cytosol | 4.3.2.2 | 1613__SBML_DOT*SBML_DOT__peg_._542 or 1613__SBML_DOT*SBML_DOT__peg_._542 | -
1-(5'-Phosphoribosyl)-5-amino-4-(N-succinocarboxamide)-imidazole AMP-lyase | SAICAR <=> H+ + Fumarate + AICAR | cytosol | 4.3.2.2 | 1613__SBML_DOT*SBML_DOT__peg_._542 or 1613__SBML_DOT*SBML_DOT__peg_._542 | -
AMP:diphosphate phospho-D-ribosyltransferase | PRPP + Adenine => PPi + AMP + H+ | cytosol | 2.4.2.7, 2.4.2.8 | 1613__SBML_DOT*SBML_DOT__peg_._1629 or 1613__SBML_DOT*SBML_DOT__peg_._257 | -
ATP:GDP phosphotransferase | ATP + GDP <=> ADP + GTP | cytosol | 2.7.4.6 | 1613__SBML_DOT*SBML_DOT__peg_._182 | -
1-(5-Phosphoribosyl)-5-amino-4-carboxyimidazole:L-aspartate ligase (ADP-forming) | ATP + L-Aspartate + 5'-Phosphoribosyl-4-carboxy-5-aminoimidazole => ADP + Phosphate + H+ + SAICAR | cytosol | 6.3.2.6 | 1613__SBML_DOT*SBML_DOT__peg_._484 or 1613__SBML_DOT*SBML_DOT__peg_._12 | -
ATP:IDP phosphotransferase | ATP + IDP <=> ADP + ITP | cytosol | 2.7.4.6 | 1613__SBML_DOT*SBML_DOT__peg_._182 | -
ADPribose ribophosphohydrolase | H2O + ADPribose => AMP + 2 H+ + ribose-5-phosphate | cytosol | 3.6.1.-, 3.6.1.13, 3.6.1.21 | 1613__SBML_DOT*SBML_DOT__peg_._1954 or 1613__SBML_DOT*SBML_DOT__peg_._846 | -
5-Phospho-D-ribosylamine:glycine ligase (ADP-forming) | ATP + Glycine + 5-Phosphoribosylamine => ADP + Phosphate + H+ + GAR | cytosol | 6.3.4.13 | 1613__SBML_DOT*SBML_DOT__peg_._15 | -
ATP:deoxyadenosine 5'-phosphotransferase | ATP + Deoxyadenosine <=> ADP + H+ + dAMP | cytosol | 2.7.1.76 | (1613__SBML_DOT*SBML_DOT__peg_._1171 or 1613__SBML_DOT*SBML_DOT__peg_._232) and (1613__SBML_DOT*SBML_DOT__peg_._1171 or 1613__SBML_DOT*SBML_DOT__peg_._232) | -
ATP:dAMP phosphotransferase | ATP + H+ + dAMP <=> ADP + dADP | cytosol | 2.7.4.11, 2.7.4.3 | 1613__SBML_DOT*SBML_DOT__peg_._925 | -
ATP:dADP phosphotransferase | ATP + dADP <=> ADP + dATP | cytosol | 2.7.4.6 | 1613__SBML_DOT*SBML_DOT__peg_._182 | -
2'-Deoxyadenosine 5'-diphosphate:oxidized-thioredoxin 2'-oxidoreductase | ADP + trdrd => H2O + dADP + trdox | cytosol | 1.17.4.1 | (1613__SBML_DOT*SBML_DOT__peg_._1859 or 1613__SBML_DOT*SBML_DOT__peg_._802 or 1613__SBML_DOT*SBML_DOT__peg_._803) and (1613__SBML_DOT*SBML_DOT__peg_._1860 or 1613__SBML_DOT*SBML_DOT__peg_._801) and (1613__SBML_DOT*SBML_DOT__peg_._1972 or 1613__SBML_DOT*SBML_DOT__peg_._800) | -
ATP:GTP 3'-diphosphotransferase | ATP + GTP <=> AMP + 2 H+ + Guanosine 5'-triphosphate,3'-diphosphate | cytosol | 2.7.6.5 | 1613__SBML_DOT*SBML_DOT__peg_._1804 or (1613__SBML_DOT*SBML_DOT__peg_._262 or 1613__SBML_DOT*SBML_DOT__peg_._871) | -
ATP:adenosine 5'-phosphotransferase | ATP + Adenosine <=> ADP + AMP + H+ | cytosol | 2.7.1.20, 2.7.1.74 | 1613__SBML_DOT*SBML_DOT__peg_._1141 | -
2'-Deoxyguanosine 5'-diphosphate:oxidized-thioredoxin 2'-oxidoreductase | GDP + trdrd => H2O + dGDP + trdox | cytosol | 1.17.4.1 | (1613__SBML_DOT*SBML_DOT__peg_._1859 or 1613__SBML_DOT*SBML_DOT__peg_._802 or 1613__SBML_DOT*SBML_DOT__peg_._803) and (1613__SBML_DOT*SBML_DOT__peg_._1860 or 1613__SBML_DOT*SBML_DOT__peg_._801) and (1613__SBML_DOT*SBML_DOT__peg_._1972 or 1613__SBML_DOT*SBML_DOT__peg_._800) | -
ATP:carbamate phosphotransferase | ATP + CO2 + NH3 <=> ADP + 2 H+ + Carbamoylphosphate | cytosol | 2.7.2.2 | 1613__SBML_DOT*SBML_DOT__peg_._1879 | -
5-Hydroxyisourate amidohydrolase | H2O + 5-Hydroxyisourate => H+ + 5-Hydroxy-2-oxo-4-ureido-2,5-dihydro-1H-imidazole-5-carboxylate | cytosol | 3.5.2.17 | 1613__SBML_DOT*SBML_DOT__peg_._1093 | -
rxn04457 | 5-Hydroxy-2-oxo-4-ureido-2,5-dihydro-1H-imidazole-5-carboxylate => CO2 + (R)-Allantoin | cytosol | - | - | -
2'-Deoxyadenosine 5'-triphosphate:oxydized-thioredoxin 2'-oxidoreductase | ATP + trdrd => H2O + dATP + trdox | cytosol | 1.17.4.2 | 1613__SBML_DOT*SBML_DOT__peg_._29 | -

Genes: 1613__SBML_DOT*SBML_DOT__peg_._741, 1613__SBML_DOT*SBML_DOT__peg_._1676, 1613__SBML_DOT*SBML_DOT__peg_._697, 1613__SBML_DOT*SBML_DOT__peg_._542, 1613__SBML_DOT*SBML_DOT__peg_._1804, 1613__SBML_DOT*SBML_DOT__peg_._925, 1613__SBML_DOT*SBML_DOT__peg_._29, 1613__SBML_DOT*SBML_DOT__peg_._1171, 1613__SBML_DOT*SBML_DOT__peg_._232, 1613__SBML_DOT*SBML_DOT__peg_._651, 1613__SBML_DOT*SBML_DOT__peg_._1629, 1613__SBML_DOT*SBML_DOT__peg_._257, 1613__SBML_DOT*SBML_DOT__peg_._182, 1613__SBML_DOT*SBML_DOT__peg_._1385, 1613__SBML_DOT*SBML_DOT__peg_._484, 1613__SBML_DOT*SBML_DOT__peg_._12, 1613__SBML_DOT*SBML_DOT__peg_._641, 1613__SBML_DOT*SBML_DOT__peg_._14, 1613__SBML_DOT*SBML_DOT__peg_._1954, 1613__SBML_DOT*SBML_DOT__peg_._846, 1613__SBML_DOT*SBML_DOT__peg_._15, 1613__SBML_DOT*SBML_DOT__peg_._1859, 1613__SBML_DOT*SBML_DOT__peg_._802, 1613__SBML_DOT*SBML_DOT__peg_._803, 1613__SBML_DOT*SBML_DOT__peg_._1860, 1613__SBML_DOT*SBML_DOT__peg_._801, 1613__SBML_DOT*SBML_DOT__peg_._1972, 1613__SBML_DOT*SBML_DOT__peg_._800, 1613__SBML_DOT*SBML_DOT__peg_._262, 1613__SBML_DOT*SBML_DOT__peg_._871, 1613__SBML_DOT*SBML_DOT__peg_._138, 1613__SBML_DOT*SBML_DOT__peg_._485, 1613__SBML_DOT*SBML_DOT__peg_._486, 1613__SBML_DOT*SBML_DOT__peg_._487, 1613__SBML_DOT*SBML_DOT__peg_._1141, 1613__SBML_DOT*SBML_DOT__peg_._1879, 1613__SBML_DOT*SBML_DOT__peg_._1093, 1613__SBML_DOT*SBML_DOT__peg_._754, 1613__SBML_DOT*SBML_DOT__peg_._13

Subsystem: Purine metabolism